DBVPG1373 (cdanielmachado/yeast_36_strains): Quinone Biosynthesis
Organism: Saccharomyces cerevisiae S288C
9 reactions and 9 genes.
The model file names no subsystems; reactions are grouped by the subsystem or pathway that their identifiers have in BiGG, VMH, KEGG or MetaCyc, so a group may be only a fragment of its pathway.

1. S adenosyl L methionine3 hexaprenyl 4 5 dihydroxylate O methyltransferase  mitochondrial, EC 2.1.1.114
   3 Hexaprenyl 4 5 dihydroxybenzoate + S-Adenosyl-L-methionine → 3 Hexaprenyl 4 hydroxy 5 methoxybenzoate + S-Adenosyl-L-homocysteine + H+  (mitochondria)
   Genes: COQ8 and COQ6 and COQ4 and COQ3 and COQ5 and CAT5 and COQ9 Closed in the default model.

2. 3 Hexaprenyl 4 hydroxy 5 methoxybenzoate decarboxylase  mitochondrial, EC 4.1.1
   3 Hexaprenyl 4 hydroxy 5 methoxybenzoate → 2 Hexaprenyl 6 methoxyphenol + CO2  (mitochondria)

3. 2 Hexaprenyl 6 methoxyphenol monooxygenase  mitochondrial
   2 Hexaprenyl 6 methoxyphenol + O2 → 2 Hexaprenyl 6 methoxy 1 4 benzoquinone + H2O  (mitochondria)
   Genes: COQ8 and COQ6 and COQ4 and COQ3 and COQ5 and CAT5 and COQ9 Closed in the default model.

4. 2 hexaprenyl 6 methoxy 1 4 benzoquinone methyltransferase  mitochondrial
   2 Hexaprenyl 6 methoxy 1 4 benzoquinone + S-Adenosyl-L-methionine → 2 hexaprenyl 3 methyl 6 methoxy 1 4 benzoquinone + S-Adenosyl-L-homocysteine + H+  (mitochondria)
   Genes: COQ8 and COQ6 and COQ4 and COQ3 and COQ5 and CAT5 and COQ9 Closed in the default model.

5. 2 hexaprenyl 3 methyl 6 methoxy 1 4 benzoquinone monooxygenase  mitochondrial
   2 hexaprenyl 3 methyl 6 methoxy 1 4 benzoquinone + 0.5 O2 → 2 hexaprenyl 3 methyl 5 hydroxy 6 methoxy 1 4 benzoquinone  (mitochondria)
   Genes: COQ8 and COQ6 and COQ4 and COQ3 and COQ5 and CAT5 and COQ9 Closed in the default model.

6. 2 hexaprenyl 3 methyl 5 hydroxy 6 methoxy 1 4 benzoquinone methyltransferase  mitochondrial
   2 hexaprenyl 3 methyl 5 hydroxy 6 methoxy 1 4 benzoquinone + S-Adenosyl-L-methionine → S-Adenosyl-L-homocysteine + H+ + Ubiquinone 6  (mitochondria)
   Genes: COQ8 and COQ6 and COQ4 and COQ3 and COQ5 and CAT5 and COQ9 Closed in the default model.

7. 3 Hexaprenyl 4 5 dihydroxybenzoate hydroxylase  mitochondrial
   3 Hexaprenyl 4 hydroxybenzoate + 0.5 O2 → 3 Hexaprenyl 4 5 dihydroxybenzoate  (cytosol)

8. Trans pentaprenyltranstransferase  mitochondrial, EC 2.5.1.-
   Isopentenyl diphosphate + All trans Pentaprenyl diphosphate → All trans Hexaprenyl diphosphate + Diphosphate  (mitochondria)
   Genes: COQ1

9. Hydroxybenzoate octaprenyltransferase  mitochondrial, EC 2.5.1.39
   4-Hydroxybenzoate + All trans Hexaprenyl diphosphate → 3 Hexaprenyl 4 hydroxybenzoate + Diphosphate  (mitochondria)
   Genes: COQ2